189518.3 (emmamglass/PATHGENN): beta-Alanine metabolism
Organism: Leptospira interrogans serovar Lai str. 56601
5 reactions and 18 genes.
The model file names no subsystems; reactions are grouped by the subsystem or pathway that their identifiers have in BiGG, VMH, KEGG or MetaCyc, so a group may be only a fragment of its pathway.
The model names genes by KEGG entries, such as lil:LA_0869. These are probably homologs, not this organism's own genes.

- 3-Aminopropanal + H2O + NAD ⇌ beta-Alanine + NADH + 2 H+ in the cytosol. 3-aminopropanal:NAD+ oxidoreductase (EC 1.2.1.-, 1.2.1.19, 1.2.1.3), encoded by lil:LA_0869 or sld:T261_0279.
- ATP + beta-Alanine + Pantoate → PPi + AMP + 2 H+ + PAN in the cytosol. Pantoate:Beta-Alanine Ligase (Amp-Forming) (EC 6.3.2.1), encoded by lil:LA_2514.
- L-Aspartate + H+ → beta-Alanine + CO2 in the cytosol. L-Aspartate 1-Carboxy-Lyase (Beta-Alanine-Forming) (EC 4.1.1.11, 4.1.1.15), encoded by lil:LA_1729.
- 3-Hydroxypropanoyl-CoA ⇌ H2O + Acrylyl-CoA in the cytosol. 3-Hydroxypropionyl-CoA hydro-lyase (EC 4.2.1.116, 4.2.1.17), encoded by lil:LA_1032 or lie:LIF_A2931 or lie:LIF_A2699.
- Acrylyl-CoA + FADH2 → FAD + Propionyl-CoA in the cytosol. Propanoyl-Coa:(Acceptor) 2,3-Oxidoreductase (EC 1.3.99.3), encoded by laj:A0128_11770 or lic:LIC_13281 or sfla:SPHFLASMR4Y_01522 or lil:LA_3363 or lkm:EFP84_15395 or lil:LA_1930 or lie:LIF_A2159 or bsed:DN745_03645 or lil:LA_1130 or lkm:EFP84_03675 or lil:LA_3627.